agita_genomic (mishakula-group/Dechloromonas_agitata_GSM): ethylene glycol degradation
Organism: an organism or community that the file does not name
6 reactions and 3 genes.

reaction | equation | compartment | EC | gene rule | PMID
rxn01305_c0: 1,2-Ethanediol:NAD+ oxidoreductase | NAD-c0 + 1,2-Ethanediol <-> H+-c0 + NADH-c0 + Glycolaldehyde-c0 | cytosol | 1.1.1.77 | NZ_KI912532_1_1578442_1579611 | -
GCALDD: glycolaldehyde:NAD+ oxidoreductase | H2O-c0 + NAD-c0 + Glycolaldehyde-c0 <-> 2 H+-c0 + NADH-c0 + Glycolate-c0 | cytosol | 1.2.1.21 | NZ_KI912532_1_1338042_1336603 or NZ_KI912532_1_1972421_1970919 | -
rxn01615_c0: Propane-1,2-diol:NAD+ oxidoreductase | NAD-c0 + 1,2-Propanediol <-> H+-c0 + NADH-c0 + L-Lactaldehyde-c0 | cytosol | 1.1.1.77 | NZ_KI912532_1_1578442_1579611 | -
ALCD21_D: (R)-Propane-1,2-diol:NAD+ oxidoreductase | NAD-c0 + (R)-1,2-Propanediol-c0 <-> H+-c0 + NADH-c0 + D-Lactaldehyde-c0 | cytosol | 1.1.1.77 | NZ_KI912532_1_1578442_1579611 | -
rxn15317_c0: (S)-Propane-1,2-diol:NAD+ oxidoreductase | NAD-c0 + (S)-Propane-1,2-diol-c0 <-> H+-c0 + NADH-c0 + L-Lactaldehyde-c0 | cytosol | 1.1.1.77 | NZ_KI912532_1_1578442_1579611 | -
LCADi: (S)-lactaldehyde:NAD+ oxidoreductase | H2O-c0 + NAD-c0 + L-Lactaldehyde-c0 -> 2 H+-c0 + NADH-c0 + L-Lactate-c0 | cytosol | 1.2.1.21 | NZ_KI912532_1_1338042_1336603 or NZ_KI912532_1_1972421_1970919 | -